Pathway: Butanoate metabolism - Lachnospiraceae bacterium oral taxon 500
KEGG pathway lbw00650
Organism: Lachnospiraceae bacterium oral taxon 500 (Prokaryotes > Bacteria > Clostridia > unclassified Lachnospiraceae)
Projected from a reference pathway through KEGG orthologs, so not all of it need apply to this organism.
Class: Metabolism > Carbohydrate metabolism

Reactions:
Succinate <=> Fumarate. Quinone + Succinate <=> Hydroquinone + Fumarate (R02164, EC 1.3.5.1). Catalysed by succinate dehydrogenase flavoprotein subunit: C3V36_02520; succinate dehydrogenase iron-sulfur subunit: C3V36_02510.
Pyruvate => Acetyl-CoA. Acetyl-CoA + Formate <=> CoA + Pyruvate (R00212, EC 2.3.1.54). Catalysed by formate C-acetyltransferase: pflB (C3V36_02465).
Pyruvate => Acetyl-CoA. 2 Reduced ferredoxin + Acetyl-CoA + CO2 + 2 H+ <=> 2 Oxidized ferredoxin + Pyruvate + CoA (R01196, EC 1.2.7.1). Catalysed by pyruvate-ferredoxin/flavodoxin oxidoreductase: nifJ (C3V36_09275).
Butanal => Butanoyl-CoA. Butanal + CoA + NAD+ <=> Butanoyl-CoA + NADH + H+ (R01172, EC 1.2.1.10). Catalysed by acetaldehyde dehydrogenase / alcohol dehydrogenase: C3V36_12060.
Crotonoyl-CoA <=> (S)-3-Hydroxybutanoyl-CoA. (S)-3-Hydroxybutanoyl-CoA <=> Crotonoyl-CoA + H2O (R03026, EC 4.2.1.150). Catalysed by short-chain-enoyl-CoA hydratase: C3V36_13185.
